One subsystem of AGORA2 Escherichia coli KTE235, a genome-scale metabolic model of Escherichia coli KTE235, version 2.01: 21 reactions and 24 genes.

1. Lysine biosynthesis AAA pathway 2/AcetylCoA to Lysine
   N2-Acetyl-L-aminoadipyl-delta-phosphate + NADPH -> N2-Acetyl-L-aminoadipate semialdehyde + NADP+ + phosphate  (cytosol)
   Genes: A195_RS08155 or WP_001289182.1 or WP_000799946.1
   MetaNetX MNXR22677

2. N2-(D-1-carboxylethyl)-L-lysine:NADP+ oxidoreductase (L-lysine-forming)
   H2O + Lysopine + NADP+ <-> H+ + L-lysine + NADPH + Pyruvate  (cytosol)
   Genes: A195_RS00895 or WP_001304841.1

3. Lysine 2,3-aminomutase (EC 5.4.3.2)
   L-lysine <-> (3S)-3,6-Diaminohexanoate  (cytosol)
   Genes: A195_RS04350
   MetaNetX MNXR3345

4. lysine decarboxylase, EC 4.1.1.18
   H+ + L-lysine -> 1,5-Diaminopentane + CO2  (cytosol)
   Genes: (WP_000978649.1 or WP_001295380.1) or A195_RS04420 or A195_RS02045
   MetaNetX MNXR3346

5. Cadaverine aminotranferase
   1,5-Diaminopentane + 2-Oxoglutarate -> L-glutamate + H2O + H+ + Piperideine  (cytosol)

6. 5-aminopentanoate:2-oxoglutarate aminotransferase, EC 2.6.1.48
   5-Aminopentanoate + 2-Oxoglutarate <-> L-glutamate + 5-Oxopentanoate  (cytosol)
   MetaNetX MNXR30727

7. succinyldiaminopimelate transaminase, EC 2.6.1.17
   2-Oxoglutarate + N-Succinyl-LL-2,6-diaminoheptanedioate <-> L-glutamate + N-Succinyl-2-L-amino-6-oxoheptanedioate  (cytosol)
   Genes: 1181779.3.3413_8.peg
   MetaNetX MNXR32377

8. glutarate-semialdehyde:NAD+ oxidoreductase, EC 1.2.1.20
   H2O + NAD+ + 5-Oxopentanoate <-> Glutarate + 2 H+ + NADH  (cytosol)
   MetaNetX MNXR4009

9. glutaryl-CoA synthetase, EC 6.2.1.6
   ATP + CoA + Glutarate -> ADP + glutaryl-CoA(5-) + phosphate  (cytosol)

10. Piperideine dehydrogenase, EC 1.5.1
   2 H2O + NAD+ + Piperideine -> 5-Aminopentanoate + H+ + NADH  (cytosol)

11. Lysine racemase
   L-lysine <-> D-lysine  (cytosol)
   Genes: A195_RS14210 or A195_RS05845

12. D-2,6-Diaminohexanoic acid 5,6-aminomutase
   D-lysine <-> 2,5-Diaminohexanoate  (cytosol)
   Genes: WP_000045291.1

13. 4-hydroxy-tetrahydrodipicolinate synthase
   L-Aspartate 4-semialdehyde + Pyruvate <-> 4-hydroxy-tetrahydrodipicolinate + H2O + H+  (cytosol)
   Genes: 1181779.3.2316.peg

14. 4-hydroxy-tetrahydrodipicolinate reductase
   4-hydroxy-tetrahydrodipicolinate + H+ + NADH <-> H2O + NAD+ + 2,3,4,5-Tetrahydrodipicolinate  (cytosol)
   Genes: 1181779.3.4620.peg

15. tetrahydrodipicolinate succinylase, EC 2.3.1.117
   H2O + Succinyl-CoA + 2,3,4,5-Tetrahydrodipicolinate -> CoA + N-Succinyl-2-L-amino-6-oxoheptanedioate  (cytosol)
   Genes: 1181779.3.4758.peg
   MetaNetX MNXR5036

16. N-acetyl-L,L-diaminopimelate deacetylase, EC 3.5.1.47
   H2O + N6-Acetyl-LL-2,6-diaminoheptanedioate <-> LL-2,6-Diaminoheptanedioate + Acetate  (cytosol)
   Genes: 1181779.3.3928_17.peg
   MetaNetX MNXR6536

17. diaminopimelate epimerase, EC 5.1.1.7
   LL-2,6-Diaminoheptanedioate <-> meso-2,6-Diaminoheptanedioate  (cytosol)
   Genes: A195_RS06015 or WP_001160654.1
   MetaNetX MNXR1432

18. diaminopimelate decarboxylase, EC 4.1.1.20
   meso-2,6-Diaminoheptanedioate + H+ -> CO2 + L-lysine  (cytosol)
   Genes: 1181779.3.2008_21.peg or 1181779.3.3945_22.peg
   MetaNetX MNXR1430

19. HMR 6975, EC 2.1.1.43
   S-Adenosyl-L-methionine + Peptidyl-L-lysine -> Protein N6-Methyl-L-Lysine + S-Adenosyl-L-homocysteine  (cytosol)
   Genes: A195_RS14750
   Rhea 51739; KEGG R03875

20. S-Adenosyl-L-Methionine:Cytochrome-C-L-Lysine N6-Methyltransferase, EC 2.1.1.43
   Protein N6-Methyl-L-Lysine + S-Adenosyl-L-methionine -> Protein N6,N6-dimethyl-L-lysine + S-Adenosyl-L-homocysteine  (cytosol)
   Genes: A195_RS14750
   Rhea 54199; KEGG R04866

21. succinyl-diaminopimelate desuccinylase, EC 3.5.1.18
   H2O + N-Succinyl-LL-2,6-diaminoheptanedioate -> LL-2,6-Diaminoheptanedioate + Succinate  (cytosol)
   Genes: 1181779.3.2309.peg
   MetaNetX MNXR4792

Genes: 1181779.3.4620.peg, 1181779.3.2316.peg, A195_RS08155, WP_001289182.1, WP_000799946.1, A195_RS00895, WP_001304841.1, WP_000045291.1, 1181779.3.3928_17.peg, 1181779.3.2008_21.peg, 1181779.3.3945_22.peg, A195_RS06015, WP_001160654.1, A195_RS14750, A195_RS04350, WP_000978649.1, WP_001295380.1, A195_RS04420, A195_RS02045, A195_RS14210, A195_RS05845, 1181779.3.2309.peg, 1181779.3.3413_8.peg, 1181779.3.4758.peg

Subsystem: Lysine metabolism